Pathway: Nucleotide metabolism - Bordetella pertussis 18323
KEGG pathway bper01232
Organism: Bordetella pertussis 18323 (Prokaryotes > Bacteria > Betaproteobacteria > Bordetella)
Projected from a reference pathway through KEGG orthologs, so not all of it need apply to this organism.
Class: Pathway map

Deoxyribonucleotide biosynthesis, ADP/GDP/CDP/UDP => dATP/dGTP/dCTP/dUTP (module M00053, complete in this genome)
Step 1: ADP => dADP. dADP + Thioredoxin disulfide + H2O <=> Thioredoxin + ADP (R02017, EC 1.17.4.1). Catalysed by ribonucleoside-diphosphate reductase alpha chain: nrdA (BN118_2836); ribonucleoside-diphosphate reductase beta chain: nrdB (BN118_2837).
Step 2: dADP <=> dATP. ATP + dADP <=> ADP + dATP (R01137, EC 2.7.4.6). Catalysed by nucleoside-diphosphate kinase: ndk (BN118_1740).
Step 3: New starting compound: GDP => dGDP. dGDP + Thioredoxin disulfide + H2O <=> GDP + Thioredoxin (R02019, EC 1.17.4.1). Catalysed by ribonucleoside-diphosphate reductase alpha chain: nrdA; ribonucleoside-diphosphate reductase beta chain: nrdB.
Step 4: dGDP <=> dGTP. ATP + dGDP <=> ADP + dGTP (R01857, EC 2.7.4.6). Catalysed by nucleoside-diphosphate kinase: ndk.
Step 5: New starting compound: CDP => dCDP. dCDP + Thioredoxin disulfide + H2O <=> Thioredoxin + CDP (R02024, EC 1.17.4.1). Catalysed by ribonucleoside-diphosphate reductase alpha chain: nrdA; ribonucleoside-diphosphate reductase beta chain: nrdB.
Step 6: dCDP <=> dCTP. ATP + dCDP <=> ADP + dCTP (R02326, EC 2.7.4.6). Catalysed by nucleoside-diphosphate kinase: ndk.
Step 7: New starting compound: UDP <=> dUDP. dUDP + Thioredoxin disulfide + H2O <=> Thioredoxin + UDP (R02018, EC 1.17.4.1). Catalysed by ribonucleoside-diphosphate reductase alpha chain: nrdA; ribonucleoside-diphosphate reductase beta chain: nrdB.
Step 8: dUDP <=> dUTP. ATP + dUDP <=> ADP + dUTP (R02331, EC 2.7.4.6). Catalysed by nucleoside-diphosphate kinase: ndk.

Pyrimidine deoxyribonucleotide biosynthesis, UDP => dTTP (module M00938, complete in this genome)
Step 1: UDP <=> dUDP. Reaction R02018 (nrdA, nrdB), as in step 7 of module M00053.
Step 2: dUDP <=> dUTP. Reaction R02331 (ndk), as in step 8 of module M00053.
Step 3: dUTP => dUMP. dUTP + H2O <=> dUMP + Diphosphate (R02100, EC 3.6.1.23). Catalysed by dUTP diphosphatase: dut (BN118_1991).
Step 4: dUMP => dTMP. dUMP + 5,10-Methylenetetrahydrofolate <=> Dihydrofolate + dTMP (R02101, EC 2.1.1.45). Catalysed by thymidylate synthase: BN118_2819.
Step 5: dTMP => dTDP. ATP + dTMP <=> ADP + dTDP (R02094, EC 2.7.4.9). Catalysed by dTMP kinase: tmk (BN118_1249).
Step 6: dTDP <=> dTTP. ATP + dTDP <=> ADP + dTTP (R02093, EC 2.7.4.6). Catalysed by nucleoside-diphosphate kinase: ndk.

Guanine ribonucleotide biosynthesis, IMP => GDP,GTP (module M00050, complete in this genome)
Step 1: IMP => Xanthosine 5'-phosphate. IMP + NAD+ + H2O <=> Xanthosine 5'-phosphate + NADH + H+ (R01130, EC 1.1.1.205). Catalysed by IMP dehydrogenase: guaB (BN118_2439).
Step 2: Xanthosine 5'-phosphate => GMP. ATP + Xanthosine 5'-phosphate + Ammonia <=> AMP + Diphosphate + GMP (R01230, EC 6.3.5.2). Catalysed by GMP synthase (glutamine-hydrolysing): BN118_1094, guaA (BN118_2438). Alternatively: ATP + Xanthosine 5'-phosphate + L-Glutamine + H2O <=> AMP + Diphosphate + GMP + L-Glutamate (R01231, EC 6.3.5.2). Catalysed by GMP synthase (glutamine-hydrolysing): BN118_1094, guaA.
Step 3: GMP <=> GDP. ATP + GMP <=> ADP + GDP (R00332, EC 2.7.4.8). Catalysed by guanylate kinase: gmK (BN118_1842).
Step 4: GDP <=> GTP. ATP + GDP <=> ADP + GTP (R00330, EC 2.7.4.6). Catalysed by nucleoside-diphosphate kinase: ndk.

Pyrimidine ribonucleotide biosynthesis, UMP => UDP/UTP,CDP/CTP (module M00052, complete in this genome)
Step 1: UMP <=> UDP. ATP + UMP <=> ADP + UDP (R00158, EC 2.7.4.22). Catalysed by uridylate kinase: pyrH (BN118_1078).
Step 2: UDP <=> UTP. ATP + UDP <=> ADP + UTP (R00156, EC 2.7.4.6). Catalysed by nucleoside-diphosphate kinase: ndk.
Step 3: UTP => CTP. ATP + UTP + Ammonia <=> ADP + Orthophosphate + CTP (R00571, EC 6.3.4.2). Catalysed by CTP synthase: pyrG (BN118_2595). Alternatively: ATP + UTP + L-Glutamine + H2O <=> ADP + Orthophosphate + CTP + L-Glutamate (R00573, EC 6.3.4.2). Catalysed by CTP synthase: pyrG.
Step 4: CTP <=> CDP. ATP + CDP <=> ADP + CTP (R00570, EC 2.7.4.6). Catalysed by nucleoside-diphosphate kinase: ndk.

Adenine ribonucleotide biosynthesis, IMP => ADP,ATP (module M00049, complete in this genome)
Step 1: IMP => N6-(1,2-Dicarboxyethyl)-AMP. GTP + IMP + L-Aspartate <=> GDP + Orthophosphate + N6-(1,2-Dicarboxyethyl)-AMP (R01135, EC 6.3.4.4). Catalysed by adenylosuccinate synthase: purA (BN118_1726).
Step 2: N6-(1,2-Dicarboxyethyl)-AMP => AMP. N6-(1,2-Dicarboxyethyl)-AMP <=> Fumarate + AMP (R01083, EC 4.3.2.2). Catalysed by adenylosuccinate lyase: purB (BN118_2892).
Step 3: AMP <=> ADP. ATP + AMP <=> 2 ADP (R00127, EC 2.7.4.3). Catalysed by adenylate kinase: adK (BN118_0657).
Step 4: ADP <=> ATP. ATP + NDP <=> ADP + Nucleoside triphosphate (R00331, EC 2.7.4.6). Catalysed by nucleoside-diphosphate kinase: ndk.

Adenine ribonucleotide degradation, AMP => Urate (module M00958, partly present)
Step 1: AMP => IMP. Reaction R00181. No gene is listed for this step.
Step 2: IMP => Inosine. IMP + H2O <=> Inosine + Orthophosphate (R01126, EC 3.1.3.5). Catalysed by 5'-nucleotidase: BN118_0415; 5'/3'-nucleotidase: surE (BN118_2141).
Step 3: From the substrate of step 1: AMP => Adenosine. AMP + H2O <=> Adenosine + Orthophosphate (R00183, EC 3.1.3.5). Catalysed by 5'-nucleotidase: BN118_0415; 5'/3'-nucleotidase: surE.
Step 4: Adenosine => Inosine. Adenosine + H2O <=> Inosine + Ammonia (R01560, EC 3.5.4.4). Catalysed by purine-nucleoside/S-methyl-5'-thioadenosine phosphorylase / adenosine deaminase: BN118_1578.
Step 5: Inosine <=> Hypoxanthine. Inosine + Orthophosphate <=> Hypoxanthine + alpha-D-Ribose 1-phosphate (R01863, EC 2.4.2.1). Catalysed by purine-nucleoside/S-methyl-5'-thioadenosine phosphorylase / adenosine deaminase: BN118_1578.
Step 6: Hypoxanthine => Xanthine. Reaction R01768 or R01769. No gene is listed for this step.
Step 7: Xanthine => Urate. Reaction R02103 or R02107. No gene is listed for this step.

Guanine ribonucleotide degradation, GMP => Urate (module M00959, partly present)
Step 1: GMP => Guanosine. GMP + H2O <=> Guanosine + Orthophosphate (R01227, EC 3.1.3.5). Catalysed by 5'-nucleotidase: BN118_0415; 5'/3'-nucleotidase: surE.
Step 2: Guanosine <=> Guanine. Guanosine + Orthophosphate <=> Guanine + alpha-D-Ribose 1-phosphate (R02147, EC 2.4.2.1). Catalysed by purine-nucleoside/S-methyl-5'-thioadenosine phosphorylase / adenosine deaminase: BN118_1578.
Step 3: Guanine => Xanthine. Reaction R01676. No gene is listed for this step.
Step 4: Xanthine => Urate. Reaction R02103 or R02107. No gene is listed for this step.

Further reactions
Adenine <=> AMP. AMP + Diphosphate <=> Adenine + 5-Phospho-alpha-D-ribose 1-diphosphate (R00190, EC 2.4.2.7). Catalysed by adenine phosphoribosyltransferase: apt (BN118_0546).
dGTP => Deoxyguanosine. dGTP + H2O <=> Deoxyguanosine + Triphosphate (R01856, EC 3.1.5.1). Catalysed by dGTPase: BN118_2967.
dGMP => Deoxyguanosine. dGMP + H2O <=> Deoxyguanosine + Orthophosphate (R01968, EC 3.1.3.5). Catalysed by 5'-nucleotidase: BN118_0415; 5'/3'-nucleotidase: surE.
dGMP <=> dGDP. ATP + dGMP <=> ADP + dGDP (R02090, EC 2.7.4.8). Catalysed by guanylate kinase: gmK.
Uracil => UMP. UMP + Diphosphate <=> Uracil + 5-Phospho-alpha-D-ribose 1-diphosphate (R00966, EC 2.4.2.9). Catalysed by uracil phosphoribosyltransferase: uraP (BN118_2493).
UMP => Uridine. UMP + H2O <=> Uridine + Orthophosphate (R00963, EC 3.1.3.5). Catalysed by 5'-nucleotidase: BN118_0415; 5'/3'-nucleotidase: surE.
CMP => Cytidine. CMP + H2O <=> Cytidine + Orthophosphate (R00511, EC 3.1.3.5). Catalysed by 5'-nucleotidase: BN118_0415; 5'/3'-nucleotidase: surE.
CMP <=> CDP. ATP + CMP <=> ADP + CDP (R00512, EC 2.7.4.25). Catalysed by CMP/dCMP kinase: cmk (BN118_1288).
dUMP => dUDP. ATP + dUMP <=> ADP + dUDP (R02098, EC 2.7.4.9). Catalysed by dTMP kinase: tmk.
dUMP => Deoxyuridine. dUMP + H2O <=> Deoxyuridine + Orthophosphate (R02102, EC 3.1.3.5). Catalysed by 5'-nucleotidase: BN118_0415; 5'/3'-nucleotidase: surE.
dCMP => Deoxycytidine. dCMP + H2O <=> Deoxycytidine + Orthophosphate (R01664, EC 3.1.3.5). Catalysed by 5'-nucleotidase: BN118_0415; 5'/3'-nucleotidase: surE.
dCMP <=> dCDP. ATP + dCMP <=> ADP + dCDP (R01665, EC 2.7.4.25). Catalysed by CMP/dCMP kinase: cmk.
dCTP => dUTP. dCTP + H2O <=> dUTP + Ammonia (R02325, EC 3.5.4.13). Catalysed by dCTP deaminase: dcd (BN118_3716).
dTMP => Thymidine. dTMP + H2O <=> Thymidine + Orthophosphate (R01569, EC 3.1.3.5). Catalysed by 5'-nucleotidase: BN118_0415; 5'/3'-nucleotidase: surE.
dTTP => dTMP. dTTP + H2O <=> dTMP + Diphosphate (R11323, EC 3.6.1.-). Catalysed by nucleoside triphosphate pyrophosphatase: BN118_0754.
Adenosine <=> AMP. ATP + Adenosine <=> ADP + AMP (R00185, EC 2.7.1.20). Catalysed by adenosine kinase: BN118_2846.
Adenosine <=> Adenine. Adenosine + Orthophosphate <=> Adenine + alpha-D-Ribose 1-phosphate (R01561, EC 2.4.2.1). Catalysed by purine-nucleoside/S-methyl-5'-thioadenosine phosphorylase / adenosine deaminase: BN118_1578.
Xanthosine 5'-phosphate => Xanthosine. Xanthosine 5'-phosphate + H2O <=> Xanthosine + Orthophosphate (R02719, EC 3.1.3.5). Catalysed by 5'-nucleotidase: BN118_0415; 5'/3'-nucleotidase: surE.
UTP => UMP. UTP + H2O <=> UMP + Diphosphate (R00662, EC 3.6.1.-). Catalysed by nucleoside triphosphate pyrophosphatase: BN118_0754.
CTP => CMP. CTP + H2O <=> CMP + Diphosphate (R00515, EC 3.6.1.-). Catalysed by nucleoside triphosphate pyrophosphatase: BN118_0754.
XTP => Xanthosine 5'-phosphate. XTP + H2O <=> Xanthosine 5'-phosphate + Diphosphate (R02720, EC 3.6.1.66). Catalysed by XTP/dITP diphosphohydrolase: BN118_1827.
dIDP <=> dITP. ATP + dIDP <=> ADP + dITP (R03530, EC 2.7.4.6). Catalysed by nucleoside-diphosphate kinase: ndk.
dITP => 2'-Deoxyinosine 5'-phosphate. dITP + H2O <=> 2'-Deoxyinosine 5'-phosphate + Diphosphate (R03531, EC 3.6.1.66). Catalysed by XTP/dITP diphosphohydrolase: BN118_1827.
2'-Deoxyinosine 5'-phosphate => Deoxyinosine. 2'-Deoxyinosine 5'-phosphate + H2O <=> Deoxyinosine + Orthophosphate (R12958, EC 3.1.3.5). Catalysed by 5'-nucleotidase: BN118_0415; 5'/3'-nucleotidase: surE.
IDP <=> ITP. ATP + IDP <=> ADP + ITP (R00722, EC 2.7.4.6). Catalysed by nucleoside-diphosphate kinase: ndk.
dAMP <=> dADP. ATP + dAMP <=> ADP + dADP (R01547, EC 2.7.4.3). Catalysed by adenylate kinase: adK.
dAMP => Deoxyadenosine. dAMP + H2O <=> Deoxyadenosine + Orthophosphate (R02088, EC 3.1.3.5). Catalysed by 5'-nucleotidase: BN118_0415; 5'/3'-nucleotidase: surE.

Modules complete in this genome
Adenine ribonucleotide biosynthesis, IMP => ADP,ATP (M00049)
Guanine ribonucleotide biosynthesis, IMP => GDP,GTP (M00050)
Pyrimidine ribonucleotide biosynthesis, UMP => UDP/UTP,CDP/CTP (M00052)
Deoxyribonucleotide biosynthesis, ADP/GDP/CDP/UDP => dATP/dGTP/dCTP/dUTP (M00053)
Pyrimidine deoxyribonucleotide biosynthesis, UDP => dTTP (M00938)
